iCZ843_H_2 (abzuniga22/gem3): Cell Envelope Biosynthesis
Organism: an organism or community that the file does not name
58 reactions and 15 genes.
The model file names no subsystems; reactions are grouped by the subsystem or pathway that their identifiers have in BiGG, VMH, KEGG or MetaCyc, so a group may be only a fragment of its pathway.

reaction | equation | compartment | EC | gene rule | PMID
L-glutamine:D-fructose-6-phosphate isomerase (deaminating) | beta-D-Fructose 6-phosphate + L-Glutamine → D-Glucosamine 6-phosphate + L-Glutamate | cytoplasm | 2.6.1.16 | maker_Scaffold_176-augustus-gene-0.187 | -
palmitoyl-CoA hydrolase (16:0) | H2O + Palmitoyl-CoA (n-C16:0CoA) → Coenzyme A + H+ + Hexadecanoate (n-C16:0) | cytoplasm | 3.1.2.2, 3.1.2.22 | (maker_Scaffold_1174-snap-gene-0.56) or (augustus_masked_Scaffold_1174-abinit-gene-0.2) | -
stearoyl-CoA hydrolase | H2O + Stearoyl-CoA (n-C18:0CoA) → Coenzyme A + H+ + octadecanoate (n-C18:0) | cytoplasm | 3.1.2.2 | (maker_Scaffold_1174-snap-gene-0.56) or (augustus_masked_Scaffold_1174-abinit-gene-0.2) | -
3-oxoacyl-[acyl-carrier-protein] reductase (n-C4:0) | Acetoacetyl-ACP + H+ + Nicotinamide adenine dinucleotide phosphate - reduced ⇌ (R)-3-Hydroxybutanoyl-[acyl-carrier protein] + Nicotinamide adenine dinucleotide phosphate | chloroplast | 1.1.1.100 | (maker_Scaffold_945-augustus-gene-0.41) or (maker_Scaffold_102-augustus-gene-0.32) | -
3-hydroxyacyl-[acyl-carrier-protein] dehydratase (n-C4:0) | (R)-3-Hydroxybutanoyl-[acyl-carrier protein] ⇌ But-2-enoyl-[acyl-carrier protein] + H2O | chloroplast | 4.2.1.58 | genemark_Scaffold_793-abinit-gene-0.10 | -
enoyl-[acyl-carrier-protein] reductase (NADH) (n-C4:0) | But-2-enoyl-[acyl-carrier protein] + H+ + Nicotinamide adenine dinucleotide - reduced → Butyryl-ACP (n-C4:0ACP) + Nicotinamide adenine dinucleotide | chloroplast | 2.3.1.- | maker_Scaffold_224-augustus-gene-0.64 | -
3-oxoacyl-[acyl-carrier-protein] synthase (n-C6:0) | Butyryl-ACP (n-C4:0ACP) + Malonyl-[acyl-carrier protein] → 3-Oxohexanoyl-[acyl-carrier protein] + acyl carrier protein + CO2 | chloroplast | 2.3.1.86 | (genemark_Scaffold_2003-abinit-gene-0.4) or (maker_Scaffold_805-augustus-gene-0.126) or (maker_Scaffold_3095-snap-gene-0.8) | -
3-oxoacyl-[acyl-carrier-protein] reductase (n-C6:0) | 3-Oxohexanoyl-[acyl-carrier protein] + H+ + Nicotinamide adenine dinucleotide phosphate - reduced ⇌ (R)-3-Hydroxyhexanoyl-[acyl-carrier protein] + Nicotinamide adenine dinucleotide phosphate | chloroplast | 1.1.1.100, 2.3.1.-, 2.3.1.85 | (maker_Scaffold_945-augustus-gene-0.41) or (maker_Scaffold_102-augustus-gene-0.32) | -
3-hydroxyacyl-[acyl-carrier-protein] dehydratase (n-C6:0) | (R)-3-Hydroxyhexanoyl-[acyl-carrier protein] ⇌ H2O + trans-Hex-2-enoyl-[acyl-carrier protein] | chloroplast | 2.3.1.-, 2.3.1.85, 2.3.1.86 | genemark_Scaffold_793-abinit-gene-0.10 | -
enoyl-[acyl-carrier-protein] reductase (NADH) (n-C6:0) | H+ + Nicotinamide adenine dinucleotide - reduced + trans-Hex-2-enoyl-[acyl-carrier protein] → Hexanoyl-ACP (n-C6:0ACP) + Nicotinamide adenine dinucleotide | chloroplast | 2.3.1.- | maker_Scaffold_224-augustus-gene-0.64 | -
3-oxoacyl-[acyl-carrier-protein] synthase (n-C8:0) | Hexanoyl-ACP (n-C6:0ACP) + Malonyl-[acyl-carrier protein] → 3-Oxooctanoyl-[acyl-carrier protein] + acyl carrier protein + CO2 | chloroplast | 2.3.1.86 | (genemark_Scaffold_2003-abinit-gene-0.4) or (maker_Scaffold_805-augustus-gene-0.126) or (maker_Scaffold_3095-snap-gene-0.8) | -
3-oxoacyl-[acyl-carrier-protein] reductase (n-C8:0) | 3-Oxooctanoyl-[acyl-carrier protein] + H+ + Nicotinamide adenine dinucleotide phosphate - reduced ⇌ (R)-3-Hydroxyoctanoyl-[acyl-carrier protein] + Nicotinamide adenine dinucleotide phosphate | chloroplast | 1.1.1.100, 2.3.1.-, 2.3.1.85 | (maker_Scaffold_945-augustus-gene-0.41) or (maker_Scaffold_102-augustus-gene-0.32) | -
3-hydroxyacyl-[acyl-carrier-protein] dehydratase (n-C8:0) | (R)-3-Hydroxyoctanoyl-[acyl-carrier protein] ⇌ H2O + trans-Oct-2-enoyl-[acyl-carrier protein] | chloroplast | 2.3.1.-, 2.3.1.85, 2.3.1.86 | genemark_Scaffold_793-abinit-gene-0.10 | -
enoyl-[acyl-carrier-protein] reductase (NADH) (n-C8:0) | H+ + Nicotinamide adenine dinucleotide - reduced + trans-Oct-2-enoyl-[acyl-carrier protein] → Nicotinamide adenine dinucleotide + Octanoyl-ACP (n-C8:0ACP) | chloroplast | 2.3.1.- | maker_Scaffold_224-augustus-gene-0.64 | -
3-oxoacyl-[acyl-carrier-protein] synthase (n-C10:0) | Malonyl-[acyl-carrier protein] + Octanoyl-ACP (n-C8:0ACP) → 3-Oxodecanoyl-[acyl-carrier protein] + acyl carrier protein + CO2 | chloroplast | 2.3.1.86 | (genemark_Scaffold_2003-abinit-gene-0.4) or (maker_Scaffold_805-augustus-gene-0.126) or (maker_Scaffold_3095-snap-gene-0.8) | -
3-oxoacyl-[acyl-carrier-protein] reductase (n-C10:0) | 3-Oxodecanoyl-[acyl-carrier protein] + H+ + Nicotinamide adenine dinucleotide phosphate - reduced ⇌ (R)-3-Hydroxydecanoyl-[acyl-carrier protein] + Nicotinamide adenine dinucleotide phosphate | chloroplast | 1.1.1.100, 2.3.1.-, 2.3.1.85 | (maker_Scaffold_945-augustus-gene-0.41) or (maker_Scaffold_102-augustus-gene-0.32) | -
3-hydroxyacyl-[acyl-carrier-protein] dehydratase (n-C10:0) | (R)-3-Hydroxydecanoyl-[acyl-carrier protein] ⇌ H2O + trans-Dec-2-enoyl-[acyl-carrier protein] | chloroplast | 2.3.1.-, 2.3.1.85, 2.3.1.86 | genemark_Scaffold_793-abinit-gene-0.10 | -
enoyl-[acyl-carrier-protein] reductase (NADH) (n-C10:0) | H+ + Nicotinamide adenine dinucleotide - reduced + trans-Dec-2-enoyl-[acyl-carrier protein] → Decanoyl-ACP (n-C10:0ACP) + Nicotinamide adenine dinucleotide | chloroplast | 2.3.1.- | maker_Scaffold_224-augustus-gene-0.64 | -
3-oxoacyl-[acyl-carrier-protein] synthase (n-C12:0) | Decanoyl-ACP (n-C10:0ACP) + Malonyl-[acyl-carrier protein] → 3-Oxododecanoyl-[acyl-carrier protein] + acyl carrier protein + CO2 | chloroplast | 2.3.1.86 | (genemark_Scaffold_2003-abinit-gene-0.4) or (maker_Scaffold_805-augustus-gene-0.126) or (maker_Scaffold_3095-snap-gene-0.8) | -
3-oxoacyl-[acyl-carrier-protein] reductase (n-C12:0) | 3-Oxododecanoyl-[acyl-carrier protein] + H+ + Nicotinamide adenine dinucleotide phosphate - reduced ⇌ (R)-3-Hydroxydodecanoyl-[acyl-carrier protein] + Nicotinamide adenine dinucleotide phosphate | chloroplast | 1.1.1.100, 2.3.1.-, 2.3.1.85 | (maker_Scaffold_945-augustus-gene-0.41) or (maker_Scaffold_102-augustus-gene-0.32) | -
3-hydroxyacyl-[acyl-carrier-protein] dehydratase (n-C12:0) | (R)-3-Hydroxydodecanoyl-[acyl-carrier protein] ⇌ H2O + trans-Dodec-2-enoyl-[acyl-carrier protein] | chloroplast | 2.3.1.-, 2.3.1.85, 2.3.1.86 | genemark_Scaffold_793-abinit-gene-0.10 | -
enoyl-[acyl-carrier-protein] reductase (NADH) (n-C12:0) | H+ + Nicotinamide adenine dinucleotide - reduced + trans-Dodec-2-enoyl-[acyl-carrier protein] → Dodecanoyl-ACP (n-C12:0ACP) + Nicotinamide adenine dinucleotide | chloroplast | 2.3.1.- | maker_Scaffold_224-augustus-gene-0.64 | -
3-oxoacyl-[acyl-carrier-protein] synthase (n-C14:0) | Dodecanoyl-ACP (n-C12:0ACP) + Malonyl-[acyl-carrier protein] → 3-Oxotetradecanoyl-[acyl-carrier protein] + acyl carrier protein + CO2 | chloroplast | 2.3.1.86 | (genemark_Scaffold_2003-abinit-gene-0.4) or (maker_Scaffold_805-augustus-gene-0.126) or (maker_Scaffold_3095-snap-gene-0.8) | -
3-oxoacyl-[acyl-carrier-protein] reductase (n-C14:0) | 3-Oxotetradecanoyl-[acyl-carrier protein] + H+ + Nicotinamide adenine dinucleotide phosphate - reduced ⇌ (R)-3-Hydroxytetradecanoyl-[acyl-carrier protein] + Nicotinamide adenine dinucleotide phosphate | chloroplast | 1.1.1.100, 2.3.1.-, 2.3.1.85 | (maker_Scaffold_945-augustus-gene-0.41) or (maker_Scaffold_102-augustus-gene-0.32) | -
3-hydroxyacyl-[acyl-carrier-protein] dehydratase (n-C14:0) | (R)-3-Hydroxytetradecanoyl-[acyl-carrier protein] ⇌ H2O + trans-Tetradec-2-enoyl-[acyl-carrier protein] | chloroplast | 2.3.1.-, 2.3.1.85, 2.3.1.86 | genemark_Scaffold_793-abinit-gene-0.10 | -
enoyl-[acyl-carrier-protein] reductase (NADH) (n-C14:0) | H+ + Nicotinamide adenine dinucleotide - reduced + trans-Tetradec-2-enoyl-[acyl-carrier protein] → Myristoyl-ACP (n-C14:0ACP) + Nicotinamide adenine dinucleotide | chloroplast | 2.3.1.- | maker_Scaffold_224-augustus-gene-0.64 | -
3-oxoacyl-[acyl-carrier-protein] synthase (n-C16:0) | Malonyl-[acyl-carrier protein] + Myristoyl-ACP (n-C14:0ACP) → 3-Oxohexadecanoyl-[acyl-carrier protein] + acyl carrier protein + CO2 | chloroplast | 2.3.1.86 | (genemark_Scaffold_2003-abinit-gene-0.4) or (maker_Scaffold_805-augustus-gene-0.126) or (maker_Scaffold_3095-snap-gene-0.8) | -
3-oxoacyl-[acyl-carrier-protein] reductase (n-C16:0) | 3-Oxohexadecanoyl-[acyl-carrier protein] + H+ + Nicotinamide adenine dinucleotide phosphate - reduced ⇌ R-3-hydroxypalmitoyl-[acyl-carrier protein] + Nicotinamide adenine dinucleotide phosphate | chloroplast | 1.1.1.100, 2.3.1.-, 2.3.1.85 | (maker_Scaffold_945-augustus-gene-0.41) or (maker_Scaffold_102-augustus-gene-0.32) | -
3-hydroxyacyl-[acyl-carrier-protein] dehydratase (n-C16:0) | R-3-hydroxypalmitoyl-[acyl-carrier protein] ⇌ H2O + trans-Hexadec-2-enoyl-[acyl-carrier protein] | chloroplast | 2.3.1.-, 2.3.1.85, 2.3.1.86 | genemark_Scaffold_793-abinit-gene-0.10 | -
enoyl-[acyl-carrier-protein] reductase (NADH) (n-C16:0) | H+ + Nicotinamide adenine dinucleotide - reduced + trans-Hexadec-2-enoyl-[acyl-carrier protein] → Nicotinamide adenine dinucleotide + Palmitoyl-ACP (n-C16:0ACP) | chloroplast | 1.3.1.9 | maker_Scaffold_224-augustus-gene-0.64 | -
3-oxoacyl-[acyl-carrier-protein] synthase (n-C18:0) | Malonyl-[acyl-carrier protein] + Palmitoyl-ACP (n-C16:0ACP) → 3-Oxooctadecanoyl-[acyl-carrier protein] + acyl carrier protein + CO2 | chloroplast | 2.3.1.41 | (genemark_Scaffold_2003-abinit-gene-0.4) or (maker_Scaffold_805-augustus-gene-0.126) or (maker_Scaffold_3095-snap-gene-0.8) | -
3-oxoacyl-[acyl-carrier-protein] reductase (n-C18:0) | 3-Oxooctadecanoyl-[acyl-carrier protein] + H+ + Nicotinamide adenine dinucleotide phosphate - reduced → (R)-3-Hydroxyoctadecanoyl-[acyl-carrier protein] + Nicotinamide adenine dinucleotide phosphate | chloroplast | 1.1.1.100 | (maker_Scaffold_945-augustus-gene-0.41) or (maker_Scaffold_102-augustus-gene-0.32) | -
3-hydroxyacyl-[acyl-carrier-protein] dehydratase (n-C18:0) | (R)-3-Hydroxyoctadecanoyl-[acyl-carrier protein] → H2O + trans-octadec-2-enoyl-[acyl-carrier protein] | chloroplast | 2.3.1.-, 4.2.1.-, 4.2.1.61 | genemark_Scaffold_793-abinit-gene-0.10 | -
enoyl-[acyl-carrier-protein] reductase (NADH) (n-C18:0) | H+ + Nicotinamide adenine dinucleotide - reduced + trans-octadec-2-enoyl-[acyl-carrier protein] → Nicotinamide adenine dinucleotide + Octadecanoyl-ACP (n-C18:0ACP) | chloroplast | 1.3.1.9 | maker_Scaffold_224-augustus-gene-0.64 | -
long-chain-fatty-acid-[acyl-carrier-protein] ligase (14:0) | acyl carrier protein + ATP + tetradecanoate (n-C14:0) → AMP + H+ + Myristoyl-ACP (n-C14:0ACP) + Diphosphate | chloroplast | 6.2.1.20 | genemark_Scaffold_2156-abinit-gene-0.5 and maker_Scaffold_1801-augustus-gene-0.22 | -
fatty-acyl-ACP hydrolase (n-C14:0) | H2O + Myristoyl-ACP (n-C14:0ACP) → acyl carrier protein + H+ + tetradecanoate (n-C14:0) | chloroplast | 3.1.2.14 | maker_Scaffold_329-augustus-gene-0.180 | -
long-chain-fatty-acid-[acyl-carrier-protein] ligase (16:0) | acyl carrier protein + ATP + Hexadecanoate (n-C16:0) → AMP + H+ + Palmitoyl-ACP (n-C16:0ACP) + Diphosphate | chloroplast | 6.2.1.20 | genemark_Scaffold_2156-abinit-gene-0.5 and maker_Scaffold_1801-augustus-gene-0.22 | -
fatty-acyl-ACP hydrolase (n-C16:0) | H2O + Palmitoyl-ACP (n-C16:0ACP) → acyl carrier protein + H+ + Hexadecanoate (n-C16:0) | chloroplast | 3.1.2.14 | maker_Scaffold_329-augustus-gene-0.180 | -
long-chain-fatty-acid-[acyl-carrier-protein] ligase (16:1(9Z)) | acyl carrier protein + ATP + Hexadecenoate (16:1(9Z)) → AMP + H+ + cis-hexadec-9-enoyl-[acyl-carrier protein] ((9Z)-n-C16:1) + Diphosphate | chloroplast | - | genemark_Scaffold_2156-abinit-gene-0.5 and maker_Scaffold_1801-augustus-gene-0.22 | -
3-oxoacyl-[acyl-carrier-protein] synthase ((11Z)-n-C18:1) | cis-hexadec-9-enoyl-[acyl-carrier protein] ((9Z)-n-C16:1) + Malonyl-[acyl-carrier protein] → 3-oxo-cis-vacc-11-enoyl-[acyl-carrier protein] + acyl carrier protein + CO2 | chloroplast | 2.3.1.179 | (genemark_Scaffold_2003-abinit-gene-0.4) or (maker_Scaffold_805-augustus-gene-0.126) or (maker_Scaffold_3095-snap-gene-0.8) | -
3-oxoacyl-[acyl-carrier-protein] reductase ((11Z)-n-C18:1) | 3-oxo-cis-vacc-11-enoyl-[acyl-carrier protein] + H+ + Nicotinamide adenine dinucleotide phosphate - reduced → (R)-3-hydroxy-cis-vacc-11-enoyl-[acyl-carrier protein] + Nicotinamide adenine dinucleotide phosphate | chloroplast | 1.1.1.100 | (maker_Scaffold_945-augustus-gene-0.41) or (maker_Scaffold_102-augustus-gene-0.32) | -
3-hydroxyacyl-[acyl-carrier-protein] dehydratase ((11Z)-n-C18:1) | (R)-3-hydroxy-cis-vacc-11-enoyl-[acyl-carrier protein] → H2O + trans-3-cis-11-vacceoyl-[acyl-carrier protein] | chloroplast | 4.2.1.61 | genemark_Scaffold_793-abinit-gene-0.10 | -
enoyl-[acyl-carrier-protein] reductase (NADH) ((11Z)-n-C18:1) | H+ + Nicotinamide adenine dinucleotide - reduced + trans-3-cis-11-vacceoyl-[acyl-carrier protein] → Nicotinamide adenine dinucleotide + cis-octadec-11-enoyl-[acyl-carrier protein] ((11Z)-n-C18:1) | chloroplast | 1.3.1.9 | maker_Scaffold_224-augustus-gene-0.64 | -
enoyl-[acyl-carrier-protein] reductase (NADPH) ((11Z)-n-C18:1) | H+ + Nicotinamide adenine dinucleotide phosphate - reduced + trans-3-cis-11-vacceoyl-[acyl-carrier protein] → Nicotinamide adenine dinucleotide phosphate + cis-octadec-11-enoyl-[acyl-carrier protein] ((11Z)-n-C18:1) | chloroplast | 1.3.1.10 | - | -
long-chain-fatty-acid-[acyl-carrier-protein] ligase (18:1(11Z)) | acyl carrier protein + ATP + octadecenoate (18:1(11Z)) → AMP + H+ + cis-octadec-11-enoyl-[acyl-carrier protein] ((11Z)-n-C18:1) + Diphosphate | chloroplast | - | genemark_Scaffold_2156-abinit-gene-0.5 and maker_Scaffold_1801-augustus-gene-0.22 | -
long-chain-fatty-acid-[acyl-carrier-protein] ligase (18:0) | acyl carrier protein + ATP + octadecanoate (n-C18:0) → AMP + H+ + Octadecanoyl-ACP (n-C18:0ACP) + Diphosphate | chloroplast | 6.2.1.20 | genemark_Scaffold_2156-abinit-gene-0.5 and maker_Scaffold_1801-augustus-gene-0.22 | -
fatty-acyl-ACP hydrolase ((9Z)-n-C16:1) | H2O + cis-hexadec-9-enoyl-[acyl-carrier protein] ((9Z)-n-C16:1) → acyl carrier protein + H+ + Hexadecenoate (16:1(9Z)) | chloroplast | 3.1.2.14 | maker_Scaffold_329-augustus-gene-0.180 | -
enoyl-[acyl-carrier-protein] reductase (NADPH) (n-C16:0) | H+ + Nicotinamide adenine dinucleotide phosphate - reduced + trans-Hexadec-2-enoyl-[acyl-carrier protein] → Nicotinamide adenine dinucleotide phosphate + Palmitoyl-ACP (n-C16:0ACP) | chloroplast | 1.3.1.10 | - | -
enoyl-[acyl-carrier-protein] reductase (NADPH) (n-C14:0) | H+ + Nicotinamide adenine dinucleotide phosphate - reduced + trans-Tetradec-2-enoyl-[acyl-carrier protein] → Myristoyl-ACP (n-C14:0ACP) + Nicotinamide adenine dinucleotide phosphate | chloroplast | 2.3.1.86 | - | -
fatty-acyl-ACP hydrolase (n-C12:0) | Dodecanoyl-ACP (n-C12:0ACP) + H2O → acyl carrier protein + Dodecanoate (n-C12:0) + H+ | chloroplast | 3.1.2.21 | maker_Scaffold_329-augustus-gene-0.180 | -
enoyl-[acyl-carrier-protein] reductase (NADPH) (n-C12:0) | H+ + Nicotinamide adenine dinucleotide phosphate - reduced + trans-Dodec-2-enoyl-[acyl-carrier protein] → Dodecanoyl-ACP (n-C12:0ACP) + Nicotinamide adenine dinucleotide phosphate | chloroplast | 2.3.1.86 | - | -
fatty-acyl-ACP hydrolase (n-C10:0) | Decanoyl-ACP (n-C10:0ACP) + H2O → acyl carrier protein + Decanoate (n-C10:0) + H+ | chloroplast | 3.1.2.21 | maker_Scaffold_329-augustus-gene-0.180 | -
enoyl-[acyl-carrier-protein] reductase (NADPH) (n-C10:0) | H+ + Nicotinamide adenine dinucleotide phosphate - reduced + trans-Dec-2-enoyl-[acyl-carrier protein] → Decanoyl-ACP (n-C10:0ACP) + Nicotinamide adenine dinucleotide phosphate | chloroplast | 2.3.1.86 | - | -
fatty-acyl-ACP hydrolase (n-C8:0) | H2O + Octanoyl-ACP (n-C8:0ACP) → acyl carrier protein + H+ + octanoate (n-C8:0) | chloroplast | 3.1.2.21 | maker_Scaffold_329-augustus-gene-0.180 | -
enoyl-[acyl-carrier-protein] reductase (NADPH) (n-C8:0) | H+ + Nicotinamide adenine dinucleotide phosphate - reduced + trans-Oct-2-enoyl-[acyl-carrier protein] → Nicotinamide adenine dinucleotide phosphate + Octanoyl-ACP (n-C8:0ACP) | chloroplast | 2.3.1.86 | - | -
enoyl-[acyl-carrier-protein] reductase (NADPH) (n-C6:0) | H+ + Nicotinamide adenine dinucleotide phosphate - reduced + trans-Hex-2-enoyl-[acyl-carrier protein] → Hexanoyl-ACP (n-C6:0ACP) + Nicotinamide adenine dinucleotide phosphate | chloroplast | 2.3.1.86 | - | -
enoyl-[acyl-carrier-protein] reductase (NADPH) (n-C4:0) | But-2-enoyl-[acyl-carrier protein] + H+ + Nicotinamide adenine dinucleotide phosphate - reduced → Butyryl-ACP (n-C4:0ACP) + Nicotinamide adenine dinucleotide phosphate | chloroplast | 2.3.1.86 | - | -
1D-myo-Inositol 1-phosphate phosphohydrolase | H2O + 1D-myo-Inositol 1-phosphate → myo-Inositol + Phosphate | cytoplasm | 3.1.3.25 | (maker_Scaffold_240-augustus-gene-0.238) or (maker_Scaffold_117-snap-gene-0.87) | -

Genes: maker_Scaffold_176-augustus-gene-0.187, maker_Scaffold_1174-snap-gene-0.56, augustus_masked_Scaffold_1174-abinit-gene-0.2, genemark_Scaffold_793-abinit-gene-0.10, maker_Scaffold_945-augustus-gene-0.41, maker_Scaffold_102-augustus-gene-0.32, genemark_Scaffold_2003-abinit-gene-0.4, maker_Scaffold_805-augustus-gene-0.126, maker_Scaffold_3095-snap-gene-0.8, maker_Scaffold_224-augustus-gene-0.64, maker_Scaffold_329-augustus-gene-0.180, genemark_Scaffold_2156-abinit-gene-0.5, maker_Scaffold_1801-augustus-gene-0.22, maker_Scaffold_240-augustus-gene-0.238, maker_Scaffold_117-snap-gene-0.87